Organism: Bos taurus
Category: Metabolite Pathway / Metabolic
Propagated by homology from SMP0017259

Description
A triglyceride (TG, triacylglycerol, TAG, or triacylglyceride) is an ester derived from glycerol and three fatty acids. Triglycerides are the main constituents of body fat in humans and other animals, as well as vegetable fat. They are also present in the blood to enable the bidirectional transference of adipose fat and blood glucose from the liver, and are a major component of human skin oils. (Wikipedia) De novo biosynthesis of triglycerides is also known as the phosphatidic acid pathway, and it is mainly associated with the liver and adipose tissue. All membrane-localized enzymes are coloured dark green in the image. First, dihydroxyacetone phosphate (or glycerone phosphate) from glycolysis is used by the cytosolic enzyme glycerol-3-phosphate dehydrogenase [NAD(+)] to synthesize sn-glycerol 3-phosphate. Second, the mitochondrial outer membrane enzyme glycerol-3-phosphate acyltransferase esterifies an acyl-group to the sn-1 position of sn-glycerol 3-phosphate to form 1-acyl-sn-glycerol 3-phosphate (lysophosphatidic acid or LPA). The next three steps are localized to the endoplasmic reticulum membrane. The enzyme 1-acyl-sn-glycerol-3-phosphate acyltransferase converts LPA into phosphatidic acid (1,2-diacyl-sn-glycerol 3-phosphate) by esterifying an acyl-group to the sn-2 position of the glycerol backbone. Next, magnesium-dependent phosphatidate phosphatase catalyzes the conversion of phosphatidic acid into diacylglycerol. Last, the enzyme diacylglycerol O-acyltransferase synthesizes triacylglycerol from diacylglycerol and a fatty acyl-CoA.

Reactions among these elements
1. Dihydroxyacetone phosphate + NADH => Glycerol 3-phosphate + NAD; catalysed by Glycerol-3-phosphate dehydrogenase [NAD(+)], cytoplasmic (GPD1)
2. Pentadecanoyl-CoA + Glycerol 3-phosphate => Coenzyme A + LysoPA(15:0/0:0); catalysed by Glycerol-3-phosphate acyltransferase (GNPAT), glycerol-3-phosphate acyltransferase
3. LysoPA(15:0/0:0) + Erucoyl-CoA => Coenzyme A + PA(15:0/22:1(13Z)); catalysed by 1-Acyl-sn-glycerol-3-phosphate acyltransferase (AGPAT1)
4. PA(15:0/22:1(13Z)) + Water => DG(15:0/22:1(13Z)/0:0) + Phosphate; catalysed by Phosphatidate phosphatase
5. DG(15:0/22:1(13Z)/0:0) + Palmitoleyl-CoA => TG(15:0/22:1(13Z)/16:1(9Z)) + Coenzyme A; catalysed by Diacylglycerol O-acyltransferase

Proteins
Glycerol-3-phosphate dehydrogenase [NAD(+)], cytoplasmic (GPD1, Q5EA88)

Metabolites
Coenzyme A; DG(15:0/22:1(13Z)/0:0); Dihydroxyacetone phosphate; Erucoyl-CoA; Glycerol 3-phosphate; Hydrogen Ion; LysoPA(15:0/0:0); NAD; NADH; PA(15:0/22:1(13Z)); Palmitoleyl-CoA; Pentadecanoyl-CoA; Phosphate; TG(15:0/22:1(13Z)/16:1(9Z)); Water

References
PMID 16305752, PMID 16276094, PMID 11860120, PMID 19393038, PMID 11827942, PMID 12077321

Pathway: De Novo Triacylglycerol Biosynthesis TG(15:0/22:1(13Z)/16:1(9Z)) (SMP0151571)